One subsystem of iMM904SL (BioSystemsUM/MEWpy), a genome-scale metabolic model of Saccharomyces cerevisiae S288C: 129 reactions and 94 genes.
The model file names no subsystems; reactions are grouped by the subsystem or pathway that their identifiers have in BiGG, VMH, KEGG or MetaCyc, so a group may be only a fragment of its pathway.

1. L cysteine reversible transport via proton symport
   L Cysteine [extracellular] + H [extracellular] <-> L Cysteine [cytoplasm] + H [cytoplasm]
   Genes: ((((GAP1 [YKR039W] or GNP1 [YDR508C]) or BAP2 [YBR068C]) or BAP3 [YDR046C]) or TAT1 [YBR069C]) or TAT2 [YOL020W]

2. Oxaloacetate transport, EC 5.3.2.2
   Oxaloacetate [extracellular] <-> Oxaloacetate [cytoplasm]

3. Acetic ester transport  extracellular
   Acetic ester [cytoplasm] -> Acetic ester [extracellular]

4. Phenethyl acetate transport  extracellular
   Phenethyl acetate [cytoplasm] -> Phenethyl acetate [extracellular]

5. 2 Isopropylmalate transport  diffusion
   3 Carboxy 3 hydroxy 4 methylpentanoate [extracellular] <-> 3 Carboxy 3 hydroxy 4 methylpentanoate [cytoplasm]

6. Acetate transporter
   Acetate [extracellular] <-> Acetate [cytoplasm]
   Genes: ADY2 [YCR010C]

7. Acetate reversible transport via proton symport
   Acetate [extracellular] + H [extracellular] <-> Acetate [cytoplasm] + H [cytoplasm]
   Genes: BPH1 [YCR032W]

8. Hexadecanoate  n C160  transport in via uniport
   Hexadecanoate n C160 [extracellular] -> Hexadecanoate n C160 [cytoplasm]

9. Spermine transport via proton antiport irreversible
   Spermine [extracellular] + H [cytoplasm] -> Spermine [cytoplasm] + H [extracellular]
   Genes: ((TPO1 [YLL028W] or TPO3 [YPR156C]) or TPO4 [YOR273C]) or TPO2 [YGR138C]

10. Glycero 3 phospho 1 inositol transport  extracellular to cytosol
   sn Glycero 3 phospho 1 inositol [extracellular] <-> sn Glycero 3 phospho 1 inositol [cytoplasm]
   Genes: GIT1 [YCR098C]

11. L lactate reversible transport via proton symport
   L Lactate [extracellular] + H [extracellular] <-> L Lactate [cytoplasm] + H [cytoplasm]
   Genes: JEN1 [YKL217W]

12. Guanine reversible transport via proton symport
   Guanine [extracellular] + H [extracellular] <-> Guanine [cytoplasm] + H [cytoplasm]
   Genes: ((FCY2 [YER056C] or FCY21 [YER060W]) or FCY22 [YER060W-A]) or TPN1 [YGL186C]

13. O2 transport  diffusion
   O2 [extracellular] <-> O2 [cytoplasm]

14. Isoamyl acetate transport  extracellular
   isoamyl acetate [cytoplasm] -> isoamyl acetate [extracellular]

15. Taurine transport
   Taurine [cytoplasm] <-> Taurine [extracellular]

16. D arabinose reversible transport
   D Arabinose [extracellular] <-> D Arabinose [cytoplasm]

17. Glycero 3 phosphocholine transport  extracellular to cytosol
   sn Glycero 3 phosphocholine [cytoplasm] <-> sn Glycero 3 phosphocholine [extracellular]
   Genes: GIT1 [YCR098C]

18. Glutathione transport
   Reduced glutathione [extracellular] -> Reduced glutathione [cytoplasm]
   Genes: OPT1 [YJL212C]

19. Formate transport via diffusion
   Formate [extracellular] <-> Formate [cytoplasm]

20. Hexadecenoate  n C161  transport in via uniport
   Hexadecenoate n C161 [extracellular] -> Hexadecenoate n C161 [cytoplasm]

21. S methylmethionine permease
   S Methyl L methionine [extracellular] + H [extracellular] -> S Methyl L methionine [cytoplasm] + H [cytoplasm]
   Genes: MMP1 [YLL061W]

22. L lysine reversible transport via proton symport
   L Lysine [extracellular] + H [extracellular] <-> L Lysine [cytoplasm] + H [cytoplasm]
   Genes: LYP1 [YNL268W] or GAP1 [YKR039W]

23. Allantoin irreversible uniport
   Allantoin [extracellular] -> Allantoin [cytoplasm]
   Genes: DAL4 [YIR028W]

24. L arabinoase extracellular transport
   L Arabinose [extracellular] <-> L Arabinose [cytoplasm]

25. Ribose transport in via proton symporter
   D Ribose [extracellular] + H [extracellular] -> D Ribose [cytoplasm] + H [cytoplasm]

26. 2 hydroxybutyrate cotransport with proton
   2 Hydroxybutyrate [extracellular] + H [extracellular] <-> 2 Hydroxybutyrate [cytoplasm] + H [cytoplasm]

27. Deoxycytidine transport in via proton symport
   Deoxycytidine [extracellular] + H [extracellular] -> H [cytoplasm] + Deoxycytidine [cytoplasm]

28. Trehalose transport in via proton symporter
   Trehalose [extracellular] + H [extracellular] -> Trehalose [cytoplasm] + H [cytoplasm]

29. Lanosterol reversible transport
   Lanosterol [extracellular] <-> Lanosterol [cytoplasm]
   Genes: AUS1 [YOR011W] or PDR11 [YIL013C]

30. Ethanol reversible transport
   Ethanol [cytoplasm] <-> Ethanol [extracellular]

31. Melibiose transport in via symport
   Melibiose [extracellular] + H [extracellular] -> Melibiose [cytoplasm] + H [cytoplasm]

32. 2 methylpropanal transport  extracellular
   2 methylpropanal [cytoplasm] <-> 2 methylpropanal [extracellular]

33. 8 Amino 7 oxononanoate reversible transport via proton symport
   8 Amino 7 oxononanoate [extracellular] + H [extracellular] <-> 8 Amino 7 oxononanoate [cytoplasm] + H [cytoplasm]
   Genes: BIO5 [YNR056C]

34. Ammonia reversible transport
   Ammonium [extracellular] <-> Ammonium [cytoplasm]
   Genes: (MEP1 [YGR121C] or MEP2 [YNL142W]) or MEP3 [YPR138C]

35. 5 Aminolevulinate transport in via proton symport
   5 Amino 4 oxopentanoate [extracellular] + H [extracellular] -> 5 Amino 4 oxopentanoate [cytoplasm] + H [cytoplasm]
   Genes: UGA4 [YDL210W]

36. NADP transporter
   NADP+ [cytoplasm] <-> NADP+ [extracellular]

37. Citrate reversible transport via symport
   Citrate [extracellular] + H [extracellular] <-> Citrate [cytoplasm] + H [cytoplasm]

38. Zymosterol reversible transport
   zymosterol [extracellular] <-> zymosterol [cytoplasm]
   Genes: PDR11 [YIL013C] or AUS1 [YOR011W]

39. D xylose reversible transport
   D Xylose [extracellular] <-> D Xylose [cytoplasm]

40. Deoxyadenosine transport in via proton symport
   Deoxyadenosine [extracellular] + H [extracellular] -> Deoxyadenosine [cytoplasm] + H [cytoplasm]

41. Xanthosine transport in via proton symport
   Xanthosine [extracellular] + H [extracellular] -> Xanthosine [cytoplasm] + H [cytoplasm]

42. Iron  II  transport
   Fe2 [extracellular] -> Fe2 [cytoplasm]
   Genes: FET4 [YMR319C]

43. Biotin uptake
   Biotin [extracellular] + H [extracellular] -> Biotin [cytoplasm] + H [cytoplasm]
   Genes: VHT1 [YGR065C]

44. 2 Methylbutanal transport  extracellular
   2 methylbutyraldehyde [cytoplasm] <-> 2 methylbutyraldehyde [extracellular]

45. Thiamine transport in via proton symport
   Thiamin [extracellular] + H [extracellular] -> H [cytoplasm] + Thiamin [cytoplasm]
   Genes: (THI7 [YLR237W] or NRT1 [YOR071C]) or THI72 [YOR192C]

46. Deoxyguanosine transport in via proton symport
   Deoxyguanosine [extracellular] + H [extracellular] -> Deoxyguanosine [cytoplasm] + H [cytoplasm]

47. Sucrose transport in via proton symport
   Sucrose [extracellular] + H [extracellular] -> Sucrose [cytoplasm] + H [cytoplasm]

48. PAP reversible uniport
   Adenosine 3 5 bisphosphate [extracellular] <-> Adenosine 3 5 bisphosphate [cytoplasm]

49. Fecosterol reversible transport
   fecosterol [extracellular] <-> fecosterol [cytoplasm]
   Genes: AUS1 [YOR011W] or PDR11 [YIL013C]

50. D mannose transport in via proton symport
   D Mannose [extracellular] + H [extracellular] -> D Mannose [cytoplasm] + H [cytoplasm]
   Genes: (((((((((((((HXT1 [YHR094C] or HXT10 [YFL011W]) or HXT11 [YOL156W]) or HXT13 [YEL069C]) or HXT15 [YDL245C]) or HXT16 [YJR158W]) or HXT17 [YNR072W]) or HXT2 [YMR011W]) or HXT3 [YDR345C]) or HXT4 [YHR092C]) or HXT5 [YHR096C]) or HXT6 [YDR343C]) or HXT7 [YDR342C]) or HXT8 [YJL214W]) or HXT9 [YJL219W]

51. 3 methylbutanal transport  extracellular
   3 Methylbutanal [cytoplasm] <-> 3 Methylbutanal [extracellular]

52. Phosphate reversible transport via symport
   Phosphate [extracellular] + H [extracellular] <-> Phosphate [cytoplasm] + H [cytoplasm]
   Genes: (((PHO84 [YML123C] or PHO87 [YCR037C]) or PHO89 [YBR296C]) or PHO90 [YJL198W]) or PHO91 [YNR013C]

53. DTTP reversible uniport
   dTTP [extracellular] <-> dTTP [cytoplasm]

54. L alanine reversible transport via proton symport
   L Alanine [extracellular] + H [extracellular] <-> L Alanine [cytoplasm] + H [cytoplasm]
   Genes: (((GAP1 [YKR039W] or DIP5 [YPL265W]) or AGP1 [YCL025C]) or TAT2 [YOL020W]) or PUT4 [YOR348C]

55. Phenylacetaldehyde transport  extracellular
   Phenylacetaldehyde [cytoplasm] <-> Phenylacetaldehyde [extracellular]

56. Guanosine transport in via proton symport
   Guanosine [extracellular] + H [extracellular] -> Guanosine [cytoplasm] + H [cytoplasm]

57. Adenine transport in via proton symport
   Adenine [extracellular] + H [extracellular] -> Adenine [cytoplasm] + H [cytoplasm]
   Genes: ((FCY2 [YER056C] or FCY21 [YER060W]) or FCY22 [YER060W-A]) or TPN1 [YGL186C]

58. Isobutyl alcohol transport  extracellular
   isobutyl alcohol [cytoplasm] <-> isobutyl alcohol [extracellular]

59. Xylitol transport via passive diffusion
   Xylitol [extracellular] <-> Xylitol [cytoplasm]

60. L sorbose reversible transport
   L Sorbose [extracellular] <-> L Sorbose [cytoplasm]

61. Succinate transport via proton symport
   Succinate [extracellular] + H [extracellular] <-> Succinate [cytoplasm] + H [cytoplasm]

62. Isobutyl acetate transport  extracellular
   isobutyl acetate [cytoplasm] -> isobutyl acetate [extracellular]

63. Orntithine reversible transport in via proton symport
   Ornithine [extracellular] + H [extracellular] <-> H [cytoplasm] + Ornithine [cytoplasm]
   Genes: GAP1 [YKR039W] or CAN1 [YEL063C]

64. Episterol reversible transport
   episterol [extracellular] <-> episterol [cytoplasm]
   Genes: AUS1 [YOR011W] or PDR11 [YIL013C]

65. N N bisformyl dityrosine transport  extracellular
   N N bisformyl dityrosine [cytoplasm] -> N N bisformyl dityrosine [extracellular]
   Genes: DTR1 [YBR180W]

66. Tryptophol transport  extracellular
   Indole 3 ethanol [cytoplasm] <-> Indole 3 ethanol [extracellular]

67. 3mop reversible trasport
   S 3 Methyl 2 oxopentanoate [extracellular] <-> S 3 Methyl 2 oxopentanoate [cytoplasm]

68. Pantothenate reversible transport via proton symport
   R Pantothenate [extracellular] + H [extracellular] <-> R Pantothenate [cytoplasm] + H [cytoplasm]
   Genes: FEN2 [YCR028C]

69. D fructose transport in via proton symport
   D Fructose [extracellular] + H [extracellular] -> H [cytoplasm] + D Fructose [cytoplasm]
   Genes: (((((((((((((HXT1 [YHR094C] or HXT10 [YFL011W]) or HXT11 [YOL156W]) or HXT13 [YEL069C]) or HXT15 [YDL245C]) or HXT16 [YJR158W]) or HXT17 [YNR072W]) or HXT2 [YMR011W]) or HXT3 [YDR345C]) or HXT4 [YHR092C]) or HXT5 [YHR096C]) or HXT6 [YDR343C]) or HXT7 [YDR342C]) or HXT8 [YJL214W]) or HXT9 [YJL219W]

70. Fatty acid transport
   tetradecanoate n C140 [extracellular] <-> tetradecanoate n C140 [cytoplasm]

71. 2 methyl 1 butanol transport  extracellular
   2 methyl 1 butanol [cytoplasm] <-> 2 methyl 1 butanol [extracellular]

72. D glucosamine 6 phosphate reversible uniport
   D Glucosamine 6 phosphate [extracellular] <-> D Glucosamine 6 phosphate [cytoplasm]

73. Hypoxanthine reversible transport via proton symport
   Hypoxanthine [extracellular] + H [extracellular] <-> Hypoxanthine [cytoplasm] + H [cytoplasm]

74. 7 8 Diaminononanoate reversible transport via proton symport
   7 8 Diaminononanoate [extracellular] + H [extracellular] <-> H [cytoplasm] + 7 8 Diaminononanoate [cytoplasm]

75. Sodium proton antiporter  HNA is 11
   Sodium [cytoplasm] + H [extracellular] <-> H [cytoplasm] + Sodium [extracellular]
   Genes: NHA1 [YLR138W]

76. Deoxyinosine transport in via proton symport
   Deoxyinosine [extracellular] + H [extracellular] -> H [cytoplasm] + Deoxyinosine [cytoplasm]

77. Urea reversible transport via proton symport  2 H
   Urea [extracellular] + 2 H [extracellular] <-> Urea [cytoplasm] + 2 H [cytoplasm]
   Genes: DUR3 [YHL016C]

78. Uridine transport in via proton symport
   Uridine [extracellular] + H [extracellular] -> Uridine [cytoplasm] + H [cytoplasm]
   Genes: FUI1 [YBL042C] or FUN26 [YAL022C]

79. Octadecynoate  n C182  transport in via uniport
   octadecadienoate n C182 [extracellular] -> octadecadienoate n C182 [cytoplasm]

80. L arabinitol transport via passive diffusion
   L Arabinitol [extracellular] <-> L Arabinitol [cytoplasm]

81. Xanthine reversible transport
   Xanthine [extracellular] <-> Xanthine [cytoplasm]

82. D sorbitol transport via passive diffusion
   D Sorbitol [cytoplasm] <-> D Sorbitol [extracellular]

83. Peptide transport in via proton symport
   peptide [extracellular] + H [extracellular] -> H [cytoplasm] + peptide [cytoplasm]
   Genes: PTR2 [YKR093W]

84. Deoxyuridine transport in via proton symport
   Deoxyuridine [extracellular] + H [extracellular] -> Deoxyuridine [cytoplasm] + H [cytoplasm]

85. 2 methylbutyl transport  extracellular
   2 methylbutyl acetate [cytoplasm] -> 2 methylbutyl acetate [extracellular]

86. Sulfite transport  efflux  cytosol to extracellular
   Sulfite [cytoplasm] -> Sulfite [extracellular]
   Genes: SSU1 [YPL092W]

87. Octadecanoate  n C180  transport in via uniport
   octadecanoate n C180 [extracellular] -> octadecanoate n C180 [cytoplasm]

88. D lactate transport via proton symport
   H [extracellular] + D Lactate [extracellular] <-> D Lactate [cytoplasm] + H [cytoplasm]
   Genes: JEN1 [YKL217W]

89. Glyoxylate transport
   Glyoxylate [cytoplasm] <-> Glyoxylate [extracellular]

90. Ammonia transport  efflux  cytosol to extracellular
   Ammonium [cytoplasm] -> Ammonium [extracellular]
   Genes: ATO3 [YDR384C]

91. ATPase  cytosolic, EC 3.6.3.6
   H2O [cytoplasm] + ATP [cytoplasm] -> ADP [cytoplasm] + Phosphate [cytoplasm] + H [extracellular]
   Genes: ((PMP1 [YCR024C-A] and PMP2 [YEL017C-A]) and PMA1 [YGL008C]) or ((PMP1 [YCR024C-A] and PMP2 [YEL017C-A]) and PMA2 [YPL036W])

92. Nicotinic acid transport
   Nicotinate [extracellular] <-> Nicotinate [cytoplasm]
   Genes: TNA1 [YGR260W]

93. Isoamyl alcohol transport  extracellular
   Isoamyl alcohol [cytoplasm] <-> Isoamyl alcohol [extracellular]

94. L sorbitol transport via passive diffusion
   L Sorbitol [extracellular] <-> L Sorbitol [cytoplasm]

95. L proline reversible transport via proton symport
   L Proline [extracellular] + H [extracellular] <-> L Proline [cytoplasm] + H [cytoplasm]
   Genes: GAP1 [YKR039W] or PUT4 [YOR348C]

96. Thymine reversible transport via proton antiport
   Thymine [cytoplasm] + H [extracellular] <-> Thymine [extracellular] + H [cytoplasm]

97. L glutamine reversible transport via proton symport
   L Glutamine [extracellular] + H [extracellular] <-> H [cytoplasm] + L Glutamine [cytoplasm]
   Genes: ((GAP1 [YKR039W] or AGP1 [YCL025C]) or GNP1 [YDR508C]) or DIP5 [YPL265W]

98. Potassium reversible transport  via proton symport
   potassium [extracellular] + H [extracellular] <-> H [cytoplasm] + potassium [cytoplasm]

99. Glycine reversible transport via proton symport
   Glycine [extracellular] + H [extracellular] <-> Glycine [cytoplasm] + H [cytoplasm]
   Genes: ((GAP1 [YKR039W] or TAT2 [YOL020W]) or DIP5 [YPL265W]) or PUT4 [YOR348C]

100. Glycoaldehydye reversible transport
   Glycolaldehyde [extracellular] <-> Glycolaldehyde [cytoplasm]

101. 2 phenylethanol reversible transport
   2 phenylethanol [extracellular] <-> 2 phenylethanol [cytoplasm]

102. Choline transport via proton symport
   Choline [extracellular] + H [extracellular] -> Choline [cytoplasm] + H [cytoplasm]
   Genes: HNM1 [YGL077C]

103. H2O transport via diffusion
   H2O [extracellular] <-> H2O [cytoplasm]
   Genes: AQY1 [YPR192W] or AQY2 [YLL052C]

104. Octadecenoate  n C181  transport in via uniport
   octadecenoate n C181 [extracellular] -> octadecenoate n C181 [cytoplasm]

105. L methionine reversible transport via proton symport
   L Methionine [extracellular] + H [extracellular] <-> L Methionine [cytoplasm] + H [cytoplasm]
   Genes: (((((GAP1 [YKR039W] or AGP1 [YCL025C]) or GNP1 [YDR508C]) or BAP2 [YBR068C]) or BAP3 [YDR046C]) or MUP1 [YGR055W]) or MUP3 [YHL036W]

106. Allantoate irreversible uniport
   Allantoate [extracellular] -> Allantoate [cytoplasm]
   Genes: DAL5 [YJR152W]

107. Ethanolamine transport via diffusion  extracellular
   Ethanolamine [extracellular] <-> Ethanolamine [cytoplasm]

108. Nmntp
   NMN [extracellular] + H [extracellular] -> NMN [cytoplasm] + H [cytoplasm]

109. Ergosterol reversible transport
   Ergosterol [extracellular] <-> Ergosterol [cytoplasm]
   Genes: PDR11 [YIL013C] or AUS1 [YOR011W]

110. 4 aminobutyrate reversible transport in via proton symport
   4 Aminobutanoate [extracellular] + H [extracellular] <-> H [cytoplasm] + 4 Aminobutanoate [cytoplasm]
   Genes: PUT4 [YOR348C] or UGA4 [YDL210W]

111. CO2 transporter via diffusion
   CO2 [extracellular] <-> CO2 [cytoplasm]

112. L carnitine reversible transport
   L Carnitine [extracellular] <-> L Carnitine [cytoplasm]
   Genes: AGP2 [YBR132C]

113. Sulfate irreversible uniport
   Sulfate [extracellular] -> Sulfate [cytoplasm]
   Genes: (SUL1 [YBR294W] or SUL2 [YLR092W]) or VSB1 [YGR125W]

114. S adenosyl L methionine transport in via proton symport
   S Adenosyl L methionine [extracellular] + H [extracellular] -> S Adenosyl L methionine [cytoplasm] + H [cytoplasm]
   Genes: SAM3 [YPL274W]

115. Maltose transport in via proton symport
   Maltose [extracellular] + H [extracellular] -> Maltose [cytoplasm] + H [cytoplasm]
   Genes: ((MAL11 [YGR289C] or MAL31 [YBR298C]) or MPH2 [YDL247W]) or MPH3 [YJR160C]

116. Oxidized glutathione irreversible uniport
   Oxidized glutathione [extracellular] -> Oxidized glutathione [cytoplasm]

117. Glucose transport  uniport
   D Glucose [extracellular] -> D Glucose [cytoplasm]
   Genes: (((((((((((((((HXT4 [YHR092C] or GAL2 [YLR081W]) or HXT11 [YOL156W]) or STL1 [YDR536W]) or HXT1 [YHR094C]) or HXT13 [YEL069C]) or HXT15 [YDL245C]) or HXT16 [YJR158W]) or HXT10 [YFL011W]) or HXT17 [YNR072W]) or HXT2 [YMR011W]) or HXT3 [YDR345C]) or HXT5 [YHR096C]) or HXT6 [YDR343C]) or HXT7 [YDR342C]) or HXT8 [YJL214W]) or HXT9 [YJL219W]

118. Acetaldehyde reversible transport
   Acetaldehyde [extracellular] <-> Acetaldehyde [cytoplasm]

119. L arganine reversible transport via proton symport
   L Arginine [extracellular] + H [extracellular] <-> L Arginine [cytoplasm] + H [cytoplasm]
   Genes: (GAP1 [YKR039W] or CAN1 [YEL063C]) or ALP1 [YNL270C]

120. Pyruvate exchange  diffusion
   Pyruvate [cytoplasm] -> Pyruvate [extracellular]

121. Pyruvate transport in via proton symport
   Pyruvate [extracellular] + H [extracellular] -> H [cytoplasm] + Pyruvate [cytoplasm]
   Genes: JEN1 [YKL217W]

122. Glycerol transport via channel
   Glycerol [cytoplasm] <-> Glycerol [extracellular]
   Genes: FPS1 [YLL043W]

123. Glycerol transport via symport
   Glycerol [extracellular] + H [extracellular] -> H [cytoplasm] + Glycerol [cytoplasm]
   Genes: GUP1 [YGL084C] or GUP2 [YPL189W]

124. Putrescine excretion  cytosol to extracellular
   Putrescine [cytoplasm] -> Putrescine [extracellular]
   Genes: TPO5 [YKL174C]

125. Putrescine transport in via proton antiport  irreversible
   Putrescine [extracellular] + H [cytoplasm] -> Putrescine [cytoplasm] + H [extracellular]
   Genes: TPO4 [YOR273C] or TPO1 [YLL028W]

126. Alpha ketoglutaratemalate transporter
   L Malate [extracellular] + 2 Oxoglutarate [cytoplasm] <-> L Malate [cytoplasm] + 2 Oxoglutarate [extracellular]

127. 2 oxoglutarate reversible transport via symport
   2 Oxoglutarate [extracellular] + H [extracellular] <-> 2 Oxoglutarate [cytoplasm] + H [cytoplasm]

128. Spermidine excretion  cytosol to extracellular
   Spermidine [cytoplasm] -> Spermidine [extracellular]
   Genes: TPO5 [YKL174C]

129. Spermidine transport in via proton antiport
   Spermidine [extracellular] + H [cytoplasm] -> Spermidine [cytoplasm] + H [extracellular]
   Genes: TPO4 [YOR273C] or TPO1 [YLL028W]

Genes: GAP1, GNP1, BAP2, BAP3, TAT1, TAT2, ADY2, TPO1, TPO3, TPO4, TPO2, GIT1, JEN1, FCY2, FCY21, FCY22, TPN1, OPT1, MMP1, LYP1, DAL4, FPS1, AUS1, PDR11, BPH1, BIO5, TPO5, MEP1, MEP2, MEP3, UGA4, FET4, VHT1, THI7, NRT1, THI72, HXT1, HXT10, HXT11, HXT13, HXT15, HXT16, HXT17, HXT2, HXT3, HXT4, HXT5, HXT6, HXT7, HXT8, HXT9, PHO84, PHO87, PHO89, PHO90, PHO91, DIP5, AGP1, PUT4, CAN1, DTR1, FEN2, NHA1, DUR3, FUI1, FUN26, PTR2, SSU1, ATO3, PMP1, PMP2, PMA1, PMA2, TNA1, GUP1, GUP2, HNM1, AQY1, AQY2, MUP1, MUP3, DAL5, AGP2, SUL1, SUL2, VSB1, SAM3, MAL11, MAL31, MPH2, MPH3, GAL2, STL1, ALP1

Subsystem: Transport, extracellular